A KEGG organism pathway
Organism: Stenotrophomonas maltophilia D457 (Prokaryotes > Bacteria > other Gammaproteobacteria > Stenotrophomonas)
Projected from a reference pathway through KEGG orthologs, so not all of it need apply to this organism.

Reaction sequence 1:
1. L-Glutamate => L-Glutamyl-tRNA(Glu). tRNA(Glu) + L-Glutamate + ATP <=> L-Glutamyl-tRNA(Glu) + Diphosphate + AMP (R05578, EC 6.1.1.17). Catalysed by glutamyl-tRNA synthetase: gltX (SMD_1279).
2. L-Glutamyl-tRNA(Glu) => (S)-4-Amino-5-oxopentanoate. L-Glutamyl-tRNA(Glu) + NADPH + H+ <=> (S)-4-Amino-5-oxopentanoate + tRNA(Glu) + NADP+ (R04109, EC 1.2.1.70). Catalysed by glutamyl-tRNA reductase: hemA (SMD_0750).
3. (S)-4-Amino-5-oxopentanoate => 5-Aminolevulinate. 5-Aminolevulinate <=> (S)-4-Amino-5-oxopentanoate (R02272, EC 5.4.3.8). Catalysed by glutamate-1-semialdehyde 2,1-aminomutase: hemL (SMD_3474).
4. 5-Aminolevulinate => Porphobilinogen. 2 5-Aminolevulinate <=> Porphobilinogen + 2 H2O (R00036, EC 4.2.1.24). Catalysed by porphobilinogen synthase: hemB (SMD_4044).
5. Porphobilinogen => Hydroxymethylbilane. 4 Porphobilinogen + H2O <=> Hydroxymethylbilane + 4 Ammonia (R00084, EC 2.5.1.61). Catalysed by hydroxymethylbilane synthase: hemC (SMD_3718).
6. Hydroxymethylbilane => Uroporphyrinogen III. Hydroxymethylbilane <=> Uroporphyrinogen III + H2O (R03165, EC 4.2.1.75). Catalysed by uroporphyrinogen-III synthase: hemD (SMD_0121).
7. Uroporphyrinogen III => Coproporphyrinogen III. Uroporphyrinogen III <=> Coproporphyrinogen III + 4 CO2 (R03197, EC 4.1.1.37). Catalysed by uroporphyrinogen decarboxylase: hemE (SMD_3191).
8. Coproporphyrinogen III => Protoporphyrinogen IX. Coproporphyrinogen III + Oxygen <=> Protoporphyrinogen IX + 2 CO2 + 2 H2O (R03220, EC 1.3.3.3). Catalysed by coproporphyrinogen III oxidase: hemF (SMD_4119). Alternatively: Coproporphyrinogen III + 2 S-Adenosyl-L-methionine <=> Protoporphyrinogen IX + 2 CO2 + 2 L-Methionine + 2 5'-Deoxyadenosine (R06895, EC 1.3.98.3). Catalysed by oxygen-independent coproporphyrinogen III oxidase: hemN (SMD_1630).
9. Protoporphyrinogen IX => Protoporphyrin. Protoporphyrinogen IX + 3 Acceptor <=> Protoporphyrin + 3 Reduced acceptor (R12605, EC 1.3.99.-). Catalysed by protoporphyrinogen IX oxidase: SMD_1320.
10. Protoporphyrin => Heme. Protoporphyrin + Fe2+ <=> Heme + 2 H+ (R00310, EC 4.98.1.1). Catalysed by protoporphyrin/coproporphyrin ferrochelatase: hemH (SMD_4175).

Reaction sequence 2:
1. GTP => 2,5-Diamino-6-(5-phospho-D-ribosylamino)pyrimidin-4(3H)-one. GTP + 4 H2O <=> Formate + 2,5-Diamino-6-(5-phospho-D-ribosylamino)pyrimidin-4(3H)-one + 2 Orthophosphate (R00425, EC 3.5.4.25). Catalysed by GTP cyclohydrolase II: ribA (SMD_3768); 3,4-dihydroxy 2-butanone 4-phosphate synthase / GTP cyclohydrolase II: ribB (SMD_0616).
2. 2,5-Diamino-6-(5-phospho-D-ribosylamino)pyrimidin-4(3H)-one => 5-Amino-6-(5'-phosphoribosylamino)uracil. 2,5-Diamino-6-(5-phospho-D-ribosylamino)pyrimidin-4(3H)-one + H2O <=> 5-Amino-6-(5'-phosphoribosylamino)uracil + Ammonia (R03459, EC 3.5.4.26). Catalysed by diaminohydroxyphosphoribosylaminopyrimidine deaminase / 5-amino-6-(5-phosphoribosylamino)uracil reductase: ribD (SMD_0611).
3. 5-Amino-6-(5'-phosphoribosylamino)uracil => 5-Amino-6-(5'-phospho-D-ribitylamino)uracil. 5-Amino-6-(5'-phospho-D-ribitylamino)uracil + NADP+ <=> 5-Amino-6-(5'-phosphoribosylamino)uracil + NADPH + H+ (R03458, EC 1.1.1.193). Catalysed by diaminohydroxyphosphoribosylaminopyrimidine deaminase / 5-amino-6-(5-phosphoribosylamino)uracil reductase: ribD.
4. 5-Amino-6-(5'-phospho-D-ribitylamino)uracil => 5-Amino-6-(1-D-ribitylamino)uracil. 5-Amino-6-(5'-phospho-D-ribitylamino)uracil + H2O <=> 5-Amino-6-(1-D-ribitylamino)uracil + Orthophosphate (R07280, EC 3.1.3.104). Catalysed by FMN hydrolase / 5-amino-6-(5-phospho-D-ribitylamino)uracil phosphatase: SMD_0298.
5. New starting compound: D-Ribulose 5-phosphate => L-3,4-Dihydroxybutan-2-one 4-phosphate. D-Ribulose 5-phosphate <=> L-3,4-Dihydroxybutan-2-one 4-phosphate + Formate (R07281, EC 4.1.99.12). Catalysed by 3,4-dihydroxy 2-butanone 4-phosphate synthase / GTP cyclohydrolase II: ribB.
6. 5-Amino-6-(1-D-ribitylamino)uracil + L-3,4-Dihydroxybutan-2-one 4-phosphate => 6,7-Dimethyl-8-(D-ribityl)lumazine. 5-Amino-6-(1-D-ribitylamino)uracil + L-3,4-Dihydroxybutan-2-one 4-phosphate <=> 6,7-Dimethyl-8-(D-ribityl)lumazine + 2 H2O + Orthophosphate (R04457, EC 2.5.1.78). Catalysed by 6,7-dimethyl-8-ribityllumazine synthase: ribH (SMD_0617).
7. 6,7-Dimethyl-8-(D-ribityl)lumazine => Riboflavin. 2 6,7-Dimethyl-8-(D-ribityl)lumazine <=> Riboflavin + 5-Amino-6-(1-D-ribitylamino)uracil (R00066, EC 2.5.1.9). Catalysed by riboflavin synthase: ribE (SMD_0615).
8. Riboflavin => FMN. ATP + Riboflavin <=> ADP + FMN (R00549, EC 2.7.1.26). Catalysed by riboflavin kinase / FMN adenylyltransferase: ribF (SMD_1196).
9. FMN => FAD. ATP + FMN <=> Diphosphate + FAD (R00161, EC 2.7.7.2). Catalysed by riboflavin kinase / FMN adenylyltransferase: ribF.

Reaction sequence 3 (genes listed for only part of it):
1. GTP => Formamidopyrimidine nucleoside triphosphate. GTP + H2O <=> Formamidopyrimidine nucleoside triphosphate (R00428, EC 3.5.4.16). Catalysed by GTP cyclohydrolase IA: folE (SMD_4202).
2. Formamidopyrimidine nucleoside triphosphate => 2,5-Diaminopyrimidine nucleoside triphosphate. Formamidopyrimidine nucleoside triphosphate + H2O <=> 2,5-Diaminopyrimidine nucleoside triphosphate + Formate (R05046, EC 3.5.4.16). Catalysed by GTP cyclohydrolase IA: folE.
3. 2,5-Diaminopyrimidine nucleoside triphosphate <=> 2,5-Diamino-6-(5'-triphosphoryl-3',4'-trihydroxy-2'-oxopentyl)-amino-4-oxopyrimidine (R05048, EC 3.5.4.16). Catalysed by GTP cyclohydrolase IA: folE.
4. 2,5-Diamino-6-(5'-triphosphoryl-3',4'-trihydroxy-2'-oxopentyl)-amino-4-oxopyrimidine => 7,8-Dihydroneopterin 3'-triphosphate. 7,8-Dihydroneopterin 3'-triphosphate + H2O <=> 2,5-Diamino-6-(5'-triphosphoryl-3',4'-trihydroxy-2'-oxopentyl)-amino-4-oxopyrimidine (R04639, EC 3.5.4.16). Catalysed by GTP cyclohydrolase IA: folE.
5. 7,8-Dihydroneopterin 3'-triphosphate => Dihydroneopterin phosphate. Reaction R04638. No gene is listed for this step.
6. Dihydroneopterin phosphate => 7,8-Dihydroneopterin. Reaction R04621. No gene is listed for this step.
Alternative to steps 5-6: 7,8-Dihydroneopterin 3'-triphosphate => 7,8-Dihydroneopterin. 7,8-Dihydroneopterin 3'-triphosphate + 3 H2O <=> 7,8-Dihydroneopterin + 3 Orthophosphate (R04620, EC 3.1.3.1). Catalysed by alkaline phosphatase: phoA (SMD_3044); alkaline phosphatase D: phoD (SMD_1689), phoD (SMD_2779).
7. 7,8-Dihydroneopterin => 6-(Hydroxymethyl)-7,8-dihydropterin. 7,8-Dihydroneopterin <=> Glycolaldehyde + 6-(Hydroxymethyl)-7,8-dihydropterin (R03504, EC 4.1.2.25). Catalysed by 7,8-dihydroneopterin aldolase/epimerase/oxygenase: folB (SMD_0377).
8. 6-(Hydroxymethyl)-7,8-dihydropterin => 6-Hydroxymethyl-7,8-dihydropterin diphosphate. ATP + 6-(Hydroxymethyl)-7,8-dihydropterin <=> AMP + 6-Hydroxymethyl-7,8-dihydropterin diphosphate (R03503, EC 2.7.6.3). Catalysed by 2-amino-4-hydroxy-6-hydroxymethyldihydropteridine diphosphokinase: folK (SMD_1715), SMD_3622.
9. From the product of step 7: 6-(Hydroxymethyl)-7,8-dihydropterin => Dihydropteroate. 6-(Hydroxymethyl)-7,8-dihydropterin + 4-Aminobenzoate <=> Dihydropteroate + H2O (R03066, EC 2.5.1.15). Catalysed by dihydropteroate synthase: folP (SMD_1671).
10. From the product of step 8: 6-Hydroxymethyl-7,8-dihydropterin diphosphate => Dihydropteroate. 6-Hydroxymethyl-7,8-dihydropterin diphosphate + 4-Aminobenzoate <=> Diphosphate + Dihydropteroate (R03067, EC 2.5.1.15). Catalysed by dihydropteroate synthase: folP.
11. Dihydropteroate => Dihydrofolate. ATP + Dihydropteroate + L-Glutamate <=> ADP + Orthophosphate + Dihydrofolate (R02237, EC 6.3.2.12, 6.3.2.17). Catalysed by dihydrofolate synthase / folylpolyglutamate synthase: folC (SMD_0838).
12. Dihydrofolate <=> Tetrahydrofolate. Tetrahydrofolate + NAD+ <=> Dihydrofolate + NADH + H+ (R00936, EC 1.5.1.3). Catalysed by dihydrofolate reductase: folA (SMD_0695). Alternatively: Tetrahydrofolate + NADP+ <=> Dihydrofolate + NADPH + H+ (R00939, EC 1.5.1.3). Catalysed by dihydrofolate reductase: folA.

Reaction sequence 4:
1. UMP <=> UDP. ATP + UMP <=> ADP + UDP (R00158, EC 2.7.4.22). Catalysed by uridylate kinase: pyrH (SMD_1335).
2. UDP <=> UTP. ATP + UDP <=> ADP + UTP (R00156, EC 2.7.4.6). Catalysed by nucleoside-diphosphate kinase: ndk (SMD_1849).
3. UTP => CTP. ATP + UTP + Ammonia <=> ADP + Orthophosphate + CTP (R00571, EC 6.3.4.2). Catalysed by CTP synthase: pyrG (SMD_1651). Alternatively: ATP + UTP + L-Glutamine + H2O <=> ADP + Orthophosphate + CTP + L-Glutamate (R00573, EC 6.3.4.2). Catalysed by CTP synthase: pyrG.
4. CTP <=> CDP. ATP + CDP <=> ADP + CTP (R00570, EC 2.7.4.6). Catalysed by nucleoside-diphosphate kinase: ndk.

Reaction sequence 5:
1. L-Valine <=> 3-Methyl-2-oxobutanoic acid. L-Valine + 2-Oxoglutarate <=> 3-Methyl-2-oxobutanoic acid + L-Glutamate (R01214, EC 2.6.1.42). Catalysed by branched-chain amino acid aminotransferase: ilvE (SMD_0740).
2. 3-Methyl-2-oxobutanoic acid => 2-Dehydropantoate. 5,10-Methylenetetrahydrofolate + 3-Methyl-2-oxobutanoic acid + H2O <=> Tetrahydrofolate + 2-Dehydropantoate (R01226, EC 2.1.2.11). Catalysed by 3-methyl-2-oxobutanoate hydroxymethyltransferase: panB (SMD_1716).
3. 2-Dehydropantoate => (R)-Pantoate. (R)-Pantoate + NADP+ <=> 2-Dehydropantoate + NADPH + H+ (R02472, EC 1.1.1.169). Catalysed by 2-dehydropantoate 2-reductase: apbA (SMD_4067).
4. New starting compound: L-Aspartate => beta-Alanine. L-Aspartate <=> beta-Alanine + CO2 (R00489, EC 4.1.1.11). Catalysed by aspartate 1-decarboxylase: panD (SMD_1718).
5. (R)-Pantoate + beta-Alanine => Pantothenate. ATP + (R)-Pantoate + beta-Alanine <=> AMP + Diphosphate + Pantothenate (R02473, EC 6.3.2.1). Catalysed by pantoate--beta-alanine ligase: panC (SMD_1717).

Reaction sequence 6:
1. Pantothenate => D-4'-Phosphopantothenate. ATP + Pantothenate <=> ADP + D-4'-Phosphopantothenate (R03018, EC 2.7.1.33). Catalysed by type III pantothenate kinase: coaX (SMD_0266).
2. D-4'-Phosphopantothenate => (R)-4'-Phosphopantothenoyl-L-cysteine. CTP + D-4'-Phosphopantothenate + L-Cysteine <=> CMP + Diphosphate + (R)-4'-Phosphopantothenoyl-L-cysteine (R04231, EC 6.3.2.5). Catalysed by phosphopantothenoylcysteine decarboxylase / phosphopantothenate---cysteine ligase: dfp (SMD_0321).
3. (R)-4'-Phosphopantothenoyl-L-cysteine => Pantetheine 4'-phosphate. (R)-4'-Phosphopantothenoyl-L-cysteine <=> Pantetheine 4'-phosphate + CO2 (R03269, EC 4.1.1.36). Catalysed by phosphopantothenoylcysteine decarboxylase / phosphopantothenate---cysteine ligase: dfp.
4. Pantetheine 4'-phosphate => Dephospho-CoA. ATP + Pantetheine 4'-phosphate <=> Diphosphate + Dephospho-CoA (R03035, EC 2.7.7.3). Catalysed by pantetheine-phosphate adenylyltransferase: coaD (SMD_1747).
5. Dephospho-CoA => CoA. ATP + Dephospho-CoA <=> ADP + CoA (R00130, EC 2.7.1.24). Catalysed by dephospho-CoA kinase: coaE (SMD_3362).

Reaction sequence 7:
1. IMP => N6-(1,2-Dicarboxyethyl)-AMP. GTP + IMP + L-Aspartate <=> GDP + Orthophosphate + N6-(1,2-Dicarboxyethyl)-AMP (R01135, EC 6.3.4.4). Catalysed by adenylosuccinate synthase: purA (SMD_3164).
2. N6-(1,2-Dicarboxyethyl)-AMP => AMP. N6-(1,2-Dicarboxyethyl)-AMP <=> Fumarate + AMP (R01083, EC 4.3.2.2). Catalysed by adenylosuccinate lyase: purB (SMD_2770).
3. AMP => ADP. ATP + AMP <=> 2 ADP (R00127, EC 2.7.4.3). Catalysed by adenylate kinase: adk (SMD_3489).
4. ADP => ATP. ATP + NDP <=> ADP + Nucleoside triphosphate (R00331, EC 2.7.4.6). Catalysed by nucleoside-diphosphate kinase: ndk.

Reaction sequence 8:
1. Octanoyl-[acp] => [Lipoyl-carrier protein E2]-N6-octanoyl-L-lysine. Octanoyl-[acp] + Lipoyl-carrier protein E2 <=> [Lipoyl-carrier protein E2]-N6-octanoyl-L-lysine + Acyl-carrier protein (R12427, EC 2.3.1.181). Catalysed by lipoyl(octanoyl) transferase: lipB (SMD_3635).
2. [Lipoyl-carrier protein E2]-N6-octanoyl-L-lysine => Enzyme N6-(dihydrolipoyl)lysine. [Lipoyl-carrier protein E2]-N6-octanoyl-L-lysine + [Fe-S] cluster scaffold protein carrying a [4Fe-4S]2+ cluster + 2 S-Adenosyl-L-methionine + 2 Reduced [2Fe-2S] ferredoxin + 8 H+ <=> Enzyme N6-(dihydrolipoyl)lysine + [Fe-S] cluster scaffold protein + 2 Hydrogen sulfide + 4 Fe2+ + 2 L-Methionine + 2 5'-Deoxyadenosine + 2 Oxidized [2Fe-2S] ferredoxin (R12423, EC 2.8.1.8). Catalysed by lipoyl synthase: lipA (SMD_3634).
3. From the substrate of step 1: Octanoyl-[acp] => [Glycine cleavage system H]-N6-octanoyl-L-lysine. Octanoyl-[acp] + Glycine cleavage system H <=> [Glycine cleavage system H]-N6-octanoyl-L-lysine + Acyl-carrier protein (R12428, EC 2.3.1.181). Catalysed by lipoyl(octanoyl) transferase: lipB.
4. [Glycine cleavage system H]-N6-octanoyl-L-lysine => Dihydrolipoylprotein. [Glycine cleavage system H]-N6-octanoyl-L-lysine + [Fe-S] cluster scaffold protein carrying a [4Fe-4S]2+ cluster + 2 S-Adenosyl-L-methionine + 2 Reduced [2Fe-2S] ferredoxin + 8 H+ <=> Dihydrolipoylprotein + [Fe-S] cluster scaffold protein + 2 Hydrogen sulfide + 4 Fe2+ + 2 L-Methionine + 2 5'-Deoxyadenosine + 2 Oxidized [2Fe-2S] ferredoxin (R12424, EC 2.8.1.8). Catalysed by lipoyl synthase: lipA.

Reaction sequence 9:
1. L-Glutamate => gamma-L-Glutamyl-L-cysteine. ATP + L-Glutamate + L-Cysteine <=> ADP + Orthophosphate + gamma-L-Glutamyl-L-cysteine (R00894, EC 6.3.2.2). Catalysed by glutamate---cysteine ligase: SMD_3587.
2. gamma-L-Glutamyl-L-cysteine => Glutathione. ATP + gamma-L-Glutamyl-L-cysteine + Glycine <=> ADP + Orthophosphate + Glutathione (R00497, EC 6.3.2.3). Catalysed by glutathione synthase: gshB (SMD_3242).

Reaction sequence 10 (genes listed for only part of it):
1. Malonyl-[acyl-carrier protein] => Malonyl-[acp] methyl ester. S-Adenosyl-L-methionine + Malonyl-[acyl-carrier protein] <=> S-Adenosyl-L-homocysteine + Malonyl-[acp] methyl ester (R09543, EC 2.1.1.197). Catalysed by malonyl-CoA O-methyltransferase: SMD_4016.
2. Malonyl-[acp] methyl ester => 3-Ketoglutaryl-[acp] methyl ester. Malonyl-[acp] methyl ester + Malonyl-[acyl-carrier protein] <=> 3-Ketoglutaryl-[acp] methyl ester + CO2 + Acyl-carrier protein (R10115, EC 2.3.1.179, 2.3.1.41). Catalysed by 3-oxoacyl-[acyl-carrier-protein] synthase I: fabB (SMD_0492), SMD_4093; 3-oxoacyl-[acyl-carrier-protein] synthase II: fabF (SMD_0981), fabF2 (SMD_4090).
3. 3-Ketoglutaryl-[acp] methyl ester => 3-Hydroxyglutaryl-[acp] methyl ester. 3-Ketoglutaryl-[acp] methyl ester + NADPH + H+ <=> 3-Hydroxyglutaryl-[acp] methyl ester + NADP+ (R10116, EC 1.1.1.100). Catalysed by 3-oxoacyl-[acyl-carrier protein] reductase: fabG (SMD_0979), SMD_1997, SMD_2369, fabG2 (SMD_3221), fabG4 (SMD_4015), fabG5 (SMD_4091).
4. 3-Hydroxyglutaryl-[acp] methyl ester => Enoylglutaryl-[acp] methyl ester. 3-Hydroxyglutaryl-[acp] methyl ester <=> Enoylglutaryl-[acp] methyl ester + H2O (R10117, EC 4.2.1.59). Catalysed by 3-hydroxyacyl-[acyl-carrier-protein] dehydratase: fabZ (SMD_1327).
5. Enoylglutaryl-[acp] methyl ester => Glutaryl-[acp] methyl ester. Reaction R10118. No gene is listed for this step.
6. Glutaryl-[acp] methyl ester => 3-Ketopimeloyl-[acp] methyl ester. Glutaryl-[acp] methyl ester + Malonyl-[acyl-carrier protein] <=> 3-Ketopimeloyl-[acp] methyl ester + CO2 + Acyl-carrier protein (R10119, EC 2.3.1.179, 2.3.1.41). Catalysed by 3-oxoacyl-[acyl-carrier-protein] synthase I: fabB, SMD_4093; 3-oxoacyl-[acyl-carrier-protein] synthase II: fabF, fabF2.
7. 3-Ketopimeloyl-[acp] methyl ester => 3-Hydroxypimeloyl-[acp] methyl ester. 3-Ketopimeloyl-[acp] methyl ester + NADPH + H+ <=> 3-Hydroxypimeloyl-[acp] methyl ester + NADP+ (R10120, EC 1.1.1.100). Catalysed by 3-oxoacyl-[acyl-carrier protein] reductase: fabG, SMD_1997, SMD_2369, fabG2, fabG4, fabG5.
8. 3-Hydroxypimeloyl-[acp] methyl ester => Enoylpimeloyl-[acp] methyl ester. 3-Hydroxypimeloyl-[acp] methyl ester <=> Enoylpimeloyl-[acp] methyl ester + H2O (R10121, EC 4.2.1.59). Catalysed by 3-hydroxyacyl-[acyl-carrier-protein] dehydratase: fabZ.
9. Enoylpimeloyl-[acp] methyl ester => Pimeloyl-[acyl-carrier protein] methyl ester. Reaction R10122. No gene is listed for this step.
10. Pimeloyl-[acyl-carrier protein] methyl ester => Pimeloyl-[acyl-carrier protein]. Pimeloyl-[acyl-carrier protein] methyl ester + H2O <=> Pimeloyl-[acyl-carrier protein] + Methanol (R09725, EC 3.1.1.85). Catalysed by pimeloyl-[acyl-carrier protein] methyl ester esterase: bioH (SMD_4014).

Reaction sequence 11 (genes listed for only part of it):
1. L-Tryptophan => L-Formylkynurenine. L-Tryptophan + Oxygen <=> L-Formylkynurenine (R00678, EC 1.13.11.11). Catalysed by tryptophan 2,3-dioxygenase: SMD_3929.
2. L-Formylkynurenine => L-Kynurenine. Reaction R01959. No gene is listed for this step.
3. L-Kynurenine => 3-Hydroxy-L-kynurenine. L-Kynurenine + Oxygen + NADPH + H+ <=> 3-Hydroxy-L-kynurenine + NADP+ + H2O (R01960, EC 1.14.13.9). Catalysed by kynurenine 3-monooxygenase: qbsG (SMD_2738).
4. 3-Hydroxy-L-kynurenine => 3-Hydroxyanthranilate. 3-Hydroxy-L-kynurenine + H2O <=> 3-Hydroxyanthranilate + L-Alanine (R02668, EC 3.7.1.3). Catalysed by kynureninase: SMD_2737.
5. 3-Hydroxyanthranilate => 2-Amino-3-carboxymuconate semialdehyde. 3-Hydroxyanthranilate + Oxygen <=> 2-Amino-3-carboxymuconate semialdehyde (R02665, EC 1.13.11.6). Catalysed by 3-hydroxyanthranilate 3,4-dioxygenase: nbaC (SMD_2736).
6. 2-Amino-3-carboxymuconate semialdehyde => Quinolinate. Quinolinate + H2O <=> 2-Amino-3-carboxymuconate semialdehyde (R04293). Non-enzymatic.
7. Quinolinate => Nicotinate D-ribonucleotide. Nicotinate D-ribonucleotide + Diphosphate + CO2 <=> Quinolinate + 5-Phospho-alpha-D-ribose 1-diphosphate (R03348, EC 2.4.2.19). Catalysed by nicotinate-nucleotide pyrophosphorylase (carboxylating): nadC (SMD_1437).
8. Nicotinate D-ribonucleotide => Deamino-NAD+. ATP + Nicotinate D-ribonucleotide <=> Diphosphate + Deamino-NAD+ (R03005, EC 2.7.7.18). Catalysed by nicotinate-nucleotide adenylyltransferase: nadD (SMD_3063).
9. Deamino-NAD+ => NAD+. ATP + Deamino-NAD+ + L-Glutamine + H2O <=> AMP + Diphosphate + NAD+ + L-Glutamate (R00257, EC 6.3.5.1). Catalysed by NAD+ synthase (glutamine-hydrolysing): nadE2 (SMD_2145), nadE (SMD_3353).

Reaction sequence 12:
1. L-Glutamine => Carbamoyl phosphate. 2 ATP + L-Glutamine + HCO3- + H2O <=> 2 ADP + Orthophosphate + L-Glutamate + Carbamoyl phosphate (R00575, EC 6.3.5.5). Catalysed by carbamoyl-phosphate synthase large subunit: carB (SMD_2000); carbamoyl-phosphate synthase small subunit: carA (SMD_1999).
2. Carbamoyl phosphate => N-Carbamoyl-L-aspartate. Carbamoyl phosphate + L-Aspartate <=> Orthophosphate + N-Carbamoyl-L-aspartate (R01397, EC 2.1.3.2). Catalysed by aspartate carbamoyltransferase catalytic subunit: pyrB (SMD_1023).
3. N-Carbamoyl-L-aspartate => (S)-Dihydroorotate. (S)-Dihydroorotate + H2O <=> N-Carbamoyl-L-aspartate (R01993, EC 3.5.2.3). Catalysed by dihydroorotase: pyrC (SMD_2882).
4. (S)-Dihydroorotate => Orotate. (S)-Dihydroorotate + Quinone <=> Orotate + Hydroquinone (R01868, EC 1.3.5.2). Catalysed by dihydroorotate dehydrogenase: pyrD (SMD_1915).
5. Orotate + 5-Phospho-alpha-D-ribose 1-diphosphate => Orotidine 5'-phosphate. Orotidine 5'-phosphate + Diphosphate <=> Orotate + 5-Phospho-alpha-D-ribose 1-diphosphate (R01870, EC 2.4.2.10). Catalysed by orotate phosphoribosyltransferase: pyrE (SMD_0330).
6. Orotidine 5'-phosphate => UMP. Orotidine 5'-phosphate <=> UMP + CO2 (R00965, EC 4.1.1.23). Catalysed by orotidine-5'-phosphate decarboxylase: pyrF (SMD_0054).

Reaction sequence 13 (genes listed for only part of it):
1. Chorismate <=> 4-Hydroxybenzoate. Reaction R01302. No gene is listed for this step.
2. 4-Hydroxybenzoate + all-trans-Polyprenyl diphosphate => 4-Hydroxy-3-polyprenylbenzoate. all-trans-Polyprenyl diphosphate + 4-Hydroxybenzoate <=> 4-Hydroxy-3-polyprenylbenzoate + Diphosphate (R05000, EC 2.5.1.39). Catalysed by 4-hydroxybenzoate polyprenyltransferase: ubiA (SMD_3995).
3. 4-Hydroxy-3-polyprenylbenzoate => 2-Polyprenylphenol. Reaction R04985. No gene is listed for this step.
4. 2-Polyprenylphenol => 2-Polyprenyl-6-hydroxyphenol. Reaction R08768. No gene is listed for this step.
5. 2-Polyprenyl-6-hydroxyphenol => 2-Polyprenyl-6-methoxyphenol. 2-Polyprenyl-6-hydroxyphenol + S-Adenosyl-L-methionine <=> 2-Polyprenyl-6-methoxyphenol + S-Adenosyl-L-homocysteine (R08769, EC 2.1.1.222). Catalysed by 2-polyprenyl-6-hydroxyphenyl methylase / 3-demethylubiquinone-9 3-methyltransferase: ubiG (SMD_2886).
6. 2-Polyprenyl-6-methoxyphenol => 2-Methoxy-6-all-trans-polyprenyl-1,4-benzoquinol. 2-Polyprenyl-6-methoxyphenol + Oxygen <=> 2-Methoxy-6-all-trans-polyprenyl-1,4-benzoquinol + H2O (R12658, EC 1.14.13.-). Catalysed by 2-octaprenyl-6-methoxyphenol hydroxylase: ubiH (SMD_0706).
7. 2-Methoxy-6-all-trans-polyprenyl-1,4-benzoquinol => 5-Methoxy-2-methyl-3-(all-trans-polyprenyl)benzene-1,4-diol. S-Adenosyl-L-methionine + 2-Methoxy-6-all-trans-polyprenyl-1,4-benzoquinol <=> S-Adenosyl-L-homocysteine + 5-Methoxy-2-methyl-3-(all-trans-polyprenyl)benzene-1,4-diol (R09737, EC 2.1.1.201). Catalysed by demethylmenaquinone methyltransferase / 2-methoxy-6-polyprenyl-1,4-benzoquinol methylase: ubiE (SMD_3651).
8. 5-Methoxy-2-methyl-3-(all-trans-polyprenyl)benzene-1,4-diol => 3-Demethylubiquinol. 5-Methoxy-2-methyl-3-(all-trans-polyprenyl)benzene-1,4-diol + Reduced acceptor + Oxygen <=> 3-Demethylubiquinol + Acceptor + H2O (R12067, EC 1.14.99.60). Catalysed by 3-demethoxyubiquinol 3-hydroxylase: ubiF (SMD_0707); 3-demethoxyubiquinol 3-hydroxylase: SMD_3897.
9. 3-Demethylubiquinol => Ubiquinol. S-Adenosyl-L-methionine + 3-Demethylubiquinol <=> S-Adenosyl-L-homocysteine + Ubiquinol (R12657, EC 2.1.1.64). Catalysed by 2-polyprenyl-6-hydroxyphenyl methylase / 3-demethylubiquinone-9 3-methyltransferase: ubiG.

Reaction sequence 14 (genes listed for only part of it):
1. Sulfur-carrier protein => Adenylyl-[sulfur-carrier protein]. Reaction R07459. No gene is listed for this step.
2. Adenylyl-[sulfur-carrier protein] => Thiocarboxy-[sulfur-carrier protein]. Reaction R07461. No gene is listed for this step.
3. New starting compound: L-Tyrosine => Iminoglycine. Reaction R10246. No gene is listed for this step.
4. 1-Deoxy-D-xylulose 5-phosphate + Iminoglycine + Thiocarboxy-[sulfur-carrier protein] => 2-[(2R,5Z)-2-Carboxy-4-methylthiazol-5(2H)-ylidene]ethyl phosphate. 1-Deoxy-D-xylulose 5-phosphate + Iminoglycine + Thiocarboxy-[sulfur-carrier protein] <=> 2-[(2R,5Z)-2-Carboxy-4-methylthiazol-5(2H)-ylidene]ethyl phosphate + Sulfur-carrier protein + 2 H2O (R10247, EC 2.8.1.10). Catalysed by thiazole synthase: thiG (SMD_3378).
5. 2-[(2R,5Z)-2-Carboxy-4-methylthiazol-5(2H)-ylidene]ethyl phosphate => 2-(2-Carboxy-4-methylthiazol-5-yl)ethyl phosphate. Reaction R09977. No gene is listed for this step.
6. New starting compound: Aminoimidazole ribotide => 4-Amino-2-methyl-5-(phosphooxymethyl)pyrimidine. Aminoimidazole ribotide + S-Adenosyl-L-methionine <=> 4-Amino-2-methyl-5-(phosphooxymethyl)pyrimidine + 5'-Deoxyadenosine + L-Methionine + Formate + CO (R03472, EC 4.1.99.17). Catalysed by phosphomethylpyrimidine synthase: thiC (SMD_3512).
7. 4-Amino-2-methyl-5-(phosphooxymethyl)pyrimidine => 4-Amino-5-hydroxymethyl-2-methylpyrimidine diphosphate. ATP + 4-Amino-2-methyl-5-(phosphooxymethyl)pyrimidine <=> ADP + 4-Amino-5-hydroxymethyl-2-methylpyrimidine diphosphate (R04509, EC 2.7.4.7). Catalysed by hydroxymethylpyrimidine/phosphomethylpyrimidine kinase: thiD (SMD_1703).
8. 4-Amino-5-hydroxymethyl-2-methylpyrimidine diphosphate + 2-(2-Carboxy-4-methylthiazol-5-yl)ethyl phosphate => Thiamin monophosphate. 4-Amino-5-hydroxymethyl-2-methylpyrimidine diphosphate + 2-(2-Carboxy-4-methylthiazol-5-yl)ethyl phosphate <=> Thiamin monophosphate + Diphosphate + CO2 (R10712, EC 2.5.1.3). Catalysed by thiamine-phosphate pyrophosphorylase: thiE (SMD_3473).
9. Thiamin monophosphate => Thiamin diphosphate. ATP + Thiamin monophosphate <=> ADP + Thiamin diphosphate (R00617, EC 2.7.4.16). Catalysed by thiamine-monophosphate kinase: thiL (SMD_0619).

Reaction sequence 15 (genes listed for only part of it):
1. D-Erythrose 4-phosphate <=> 4-Phospho-D-erythronate. Reaction R01825. No gene is listed for this step.
2. 4-Phospho-D-erythronate <=> 2-Oxo-3-hydroxy-4-phosphobutanoate. Reaction R04210. No gene is listed for this step.
3. 2-Oxo-3-hydroxy-4-phosphobutanoate <=> O-Phospho-4-hydroxy-L-threonine. O-Phospho-4-hydroxy-L-threonine + 2-Oxoglutarate <=> 2-Oxo-3-hydroxy-4-phosphobutanoate + L-Glutamate (R05085, EC 2.6.1.52). Catalysed by phosphoserine aminotransferase: serC (SMD_2682).
4. O-Phospho-4-hydroxy-L-threonine => 2-Amino-3-oxo-4-phosphonooxybutyrate. O-Phospho-4-hydroxy-L-threonine + NAD+ <=> 2-Amino-3-oxo-4-phosphonooxybutyrate + NADH + H+ (R05681, EC 1.1.1.262). Catalysed by 4-hydroxythreonine-4-phosphate dehydrogenase: pdxA (SMD_0700).
5. 2-Amino-3-oxo-4-phosphonooxybutyrate => 3-Amino-2-oxopropyl phosphate. 2-Amino-3-oxo-4-phosphonooxybutyrate <=> 3-Amino-2-oxopropyl phosphate + CO2 (R07406, EC 1.1.1.262). Catalysed by 4-hydroxythreonine-4-phosphate dehydrogenase: pdxA.
6. 3-Amino-2-oxopropyl phosphate => Pyridoxine phosphate. 3-Amino-2-oxopropyl phosphate + 1-Deoxy-D-xylulose 5-phosphate <=> Pyridoxine phosphate + Orthophosphate + 2 H2O (R05838, EC 2.6.99.2). Catalysed by pyridoxine 5-phosphate synthase: pdxJ (SMD_0014).
7. Pyridoxine phosphate => Pyridoxal phosphate. Pyridoxine phosphate + Oxygen <=> Hydrogen peroxide + Pyridoxal phosphate (R00278, EC 1.4.3.5). Catalysed by pyridoxamine 5'-phosphate oxidase: pdxH (SMD_3185).

Reaction sequence 16 (genes listed for only part of it):
1. Pimeloyl-[acyl-carrier protein] => 8-Amino-7-oxononanoate. Pimeloyl-[acyl-carrier protein] + L-Alanine <=> 8-Amino-7-oxononanoate + Acyl-carrier protein + CO2 (R10124, EC 2.3.1.47). Catalysed by 8-amino-7-oxononanoate synthase: bioF (SMD_4013).
2. New starting compound: Pimeloyl-CoA => 8-Amino-7-oxononanoate. Pimeloyl-CoA + L-Alanine <=> 8-Amino-7-oxononanoate + CoA + CO2 (R03210, EC 2.3.1.47). Catalysed by 8-amino-7-oxononanoate synthase: bioF.
3. 8-Amino-7-oxononanoate => 7,8-Diaminononanoate. S-Adenosyl-L-methionine + 8-Amino-7-oxononanoate <=> S-Adenosyl-4-methylthio-2-oxobutanoate + 7,8-Diaminononanoate (R03231, EC 2.6.1.62). Catalysed by adenosylmethionine---8-amino-7-oxononanoate aminotransferase: bioA (SMD_3231).
4. 7,8-Diaminononanoate => Dethiobiotin. Reaction R03182. No gene is listed for this step.
5. Dethiobiotin => Biotin. Dethiobiotin + Sulfur donor + 2 S-Adenosyl-L-methionine + 2 e- + 2 H+ <=> Biotin + 2 L-Methionine + 2 5'-Deoxyadenosine (R01078, EC 2.8.1.6). Catalysed by biotin synthase: bioB (SMD_4012).

Reaction sequence 17 (genes listed for only part of it):
1. GTP => (8S)-3',8-Cyclo-7,8-dihydroguanosine 5'-triphosphate. GTP + S-Adenosyl-L-methionine + Reduced acceptor <=> (8S)-3',8-Cyclo-7,8-dihydroguanosine 5'-triphosphate + 5'-Deoxyadenosine + L-Methionine + Acceptor (R09394, EC 4.1.99.22). Catalysed by GTP 3',8-cyclase: moaA (SMD_2441).
2. (8S)-3',8-Cyclo-7,8-dihydroguanosine 5'-triphosphate => Precursor Z. (8S)-3',8-Cyclo-7,8-dihydroguanosine 5'-triphosphate + H2O <=> Precursor Z + Diphosphate (R11372, EC 4.6.1.17). Catalysed by cyclic pyranopterin monophosphate synthase: moaBC (SMD_2440).
3. Precursor Z => Molybdopterin. Precursor Z + 2 Thiocarboxy-[sulfur-carrier protein] <=> Molybdopterin + 2 Sulfur-carrier protein (R09395, EC 2.8.1.12). Catalysed by molybdopterin synthase catalytic subunit: moaE (SMD_2437).
4. Molybdopterin => Adenylated molybdopterin. Reaction R09726. No gene is listed for this step.
5. Adenylated molybdopterin => Molybdoenzyme molybdenum cofactor. Adenylated molybdopterin + Molybdate <=> Molybdoenzyme molybdenum cofactor + AMP + H2O (R09735, EC 2.10.1.1). Catalysed by molybdopterin molybdotransferase: moeA (SMD_2439).

Reaction sequence 18 (genes listed for only part of it):
1. Tetrahydrofolate => 5,10-Methylenetetrahydrofolate. 5,10-Methylenetetrahydrofolate + Glycine + H2O <=> Tetrahydrofolate + L-Serine (R00945, EC 2.1.2.1). Catalysed by glycine hydroxymethyltransferase: glyA (SMD_0607).
2. 5,10-Methylenetetrahydrofolate <=> 5,10-Methenyltetrahydrofolate. 5,10-Methylenetetrahydrofolate + NADP+ <=> 5,10-Methenyltetrahydrofolate + NADPH (R01220, EC 1.5.1.5). Catalysed by methylenetetrahydrofolate dehydrogenase (NADP+) / methenyltetrahydrofolate cyclohydrolase: folD (SMD_1858).
3. 5,10-Methenyltetrahydrofolate <=> 10-Formyltetrahydrofolate. 5,10-Methenyltetrahydrofolate + H2O <=> 10-Formyltetrahydrofolate + H+ (R01655, EC 3.5.4.9). Catalysed by methylenetetrahydrofolate dehydrogenase (NADP+) / methenyltetrahydrofolate cyclohydrolase: folD.
4. 10-Formyltetrahydrofolate => Tetrahydrofolate. Reaction R00943. No gene is listed for this step.

Further reactions:
Uroporphyrinogen III => Precorrin 2. 2 S-Adenosyl-L-methionine + Uroporphyrinogen III <=> 2 S-Adenosyl-L-homocysteine + Precorrin 2 (R03194, EC 2.1.1.107). Catalysed by uroporphyrin-III C-methyltransferase: SMD_0120.
1,4-Dihydroxy-2-naphthoyl-CoA => 1,4-Dihydroxy-2-naphthoate. 1,4-Dihydroxy-2-naphthoyl-CoA + H2O <=> 1,4-Dihydroxy-2-naphthoate + CoA (R07262, EC 3.1.2.28). Catalysed by 1,4-dihydroxy-2-naphthoyl-CoA hydrolase: SMD_0095.
Demethylmenaquinol => Menaquinol. Demethylmenaquinol + S-Adenosyl-L-methionine <=> Menaquinol + S-Adenosyl-L-homocysteine (R09736, EC 2.1.1.163). Catalysed by demethylmenaquinone methyltransferase / 2-methoxy-6-polyprenyl-1,4-benzoquinol methylase: ubiE.
Cob(II)yrinate a,c diamide => Adenosyl cobyrinate a,c diamide. 2 ATP + 2 Cob(II)yrinate a,c diamide + [Reduced NADPH---hemoprotein reductase] <=> 2 Triphosphate + 2 Adenosyl cobyrinate a,c diamide + [Oxidized NADPH---hemoprotein reductase] (R12184, EC 2.5.1.17). Catalysed by cob(I)alamin adenosyltransferase: SMD_0704.
N1-(5-Phospho-alpha-D-ribosyl)-5,6-dimethylbenzimidazole => alpha-Ribazole. N1-(5-Phospho-alpha-D-ribosyl)-5,6-dimethylbenzimidazole + H2O <=> alpha-Ribazole + Orthophosphate (R04594, EC 3.1.3.73). Catalysed by alpha-ribazole phosphatase: SMD_0501.
Coproporphyrin III => Fe-coproporphyrin III. Fe-coproporphyrin III + 2 H+ <=> Coproporphyrin III + Fe2+ (R11329, EC 4.99.1.9). Catalysed by protoporphyrin/coproporphyrin ferrochelatase: hemH.
D-Glucose 1-phosphate => UDP-glucose. UTP + D-Glucose 1-phosphate <=> Diphosphate + UDP-glucose (R00289, EC 2.7.7.9). Catalysed by UTP--glucose-1-phosphate uridylyltransferase: galU (SMD_1845).
UDP-glucose => UDP-glucuronate. UDP-glucose + H2O + 2 NAD+ <=> UDP-glucuronate + 2 NADH + 2 H+ (R00286, EC 1.1.1.22). Catalysed by UDPglucose 6-dehydrogenase: SMD_2759.
Thiamin monophosphate => Thiamine. Thiamin monophosphate + H2O <=> Thiamine + Orthophosphate (R02135, EC 3.1.3.1). Catalysed by alkaline phosphatase: phoA.
Phylloquinone => Phylloquinol. Phylloquinone + NADH + H+ <=> Phylloquinol + NAD+ (R03816, EC 1.6.5.2). Catalysed by NAD(P)H dehydrogenase (quinone): SMD_1995, SMD_2620, SMD_3828; NAD(P)H dehydrogenase (quinone): wrbA (SMD_0744).
Heme => Heme O. Heme + H2O + trans,trans-Farnesyl diphosphate <=> Heme O + Diphosphate (R07411, EC 2.5.1.141). Catalysed by heme o synthase: cyoE (SMD_0367).
Heme O => Heme A. Heme O + H2O + 2 Acceptor <=> Heme A + 2 Reduced acceptor (R07412, EC 1.17.99.9). Catalysed by heme a synthase: SMD_0366.
GTP => 7,8-Dihydroneopterin 3'-triphosphate. GTP + H2O <=> 7,8-Dihydroneopterin 3'-triphosphate + Formate (R00424, EC 3.5.4.16). Catalysed by GTP cyclohydrolase IA: folE.
7,8-Dihydroneopterin 3'-triphosphate => 6-Pyruvoyltetrahydropterin. 7,8-Dihydroneopterin 3'-triphosphate <=> 6-Pyruvoyltetrahydropterin + Triphosphate (R04286, EC 4.2.3.12). Catalysed by 6-pyruvoyltetrahydropterin/6-carboxytetrahydropterin synthase: ptpS (SMD_0514).
4-Methyl-5-(2-phosphooxyethyl)thiazole + 4-Amino-5-hydroxymethyl-2-methylpyrimidine diphosphate => Thiamin monophosphate. 4-Amino-5-hydroxymethyl-2-methylpyrimidine diphosphate + 4-Methyl-5-(2-phosphooxyethyl)thiazole <=> Diphosphate + Thiamin monophosphate (R03223, EC 2.5.1.3). Catalysed by thiamine-phosphate pyrophosphorylase: thiE.
Menaquinone => Menaquinol. Menaquinone + H+ + NADH <=> Menaquinol + NAD+ (R02964, EC 1.6.5.2). Catalysed by NAD(P)H dehydrogenase (quinone): SMD_1995, SMD_2620, SMD_3828; NAD(P)H dehydrogenase (quinone): wrbA.
NAD+ => NADP+. ATP + NAD+ <=> ADP + NADP+ (R00104, EC 2.7.1.23). Catalysed by NAD+ kinase: SMD_2744.
Dihydrofolate <=> Folate. Dihydrofolate + NAD+ <=> Folate + NADH + H+ (R02235, EC 1.5.1.3). Catalysed by dihydrofolate reductase: folA.
Folate => Tetrahydrofolate. Tetrahydrofolate + 2 NAD+ <=> Folate + 2 NADH + 2 H+ (R00937, EC 1.5.1.3). Catalysed by dihydrofolate reductase: folA.
Tetrahydrofolate <=> THF-L-glutamate. ATP + Tetrahydrofolate + L-Glutamate <=> ADP + Orthophosphate + THF-L-glutamate (R00942, EC 6.3.2.17). Catalysed by dihydrofolate synthase / folylpolyglutamate synthase: folC.
Folate => Tetrahydrofolate. Tetrahydrofolate + 2 NADP+ <=> Folate + 2 NADPH + 2 H+ (R00940, EC 1.5.1.3). Catalysed by dihydrofolate reductase: folA.
Dihydrofolate <=> Folate. Dihydrofolate + NADP+ <=> Folate + NADPH + H+ (R02236, EC 1.5.1.3). Catalysed by dihydrofolate reductase: folA.
UDP-glucuronate <=> UDP-D-galacturonate (R01385, EC 5.1.3.6). Catalysed by UDP-glucuronate 4-epimerase: SMD_4144.
4-Amino-5-hydroxymethyl-2-methylpyrimidine => 4-Amino-2-methyl-5-(phosphooxymethyl)pyrimidine. ATP + 4-Amino-5-hydroxymethyl-2-methylpyrimidine <=> ADP + 4-Amino-2-methyl-5-(phosphooxymethyl)pyrimidine (R03471, EC 2.7.1.49). Catalysed by hydroxymethylpyrimidine/phosphomethylpyrimidine kinase: thiD.
Enzyme N6-(dihydrolipoyl)lysine <=> Enzyme N6-(lipoyl)lysine. Enzyme N6-(dihydrolipoyl)lysine + NAD+ <=> Enzyme N6-(lipoyl)lysine + NADH + H+ (R07618, EC 1.8.1.4). Catalysed by dihydrolipoyl dehydrogenase: odhL (SMD_2776), lpdA (SMD_3708).
Pyridoxal <=> Pyridoxal phosphate. ATP + Pyridoxal <=> ADP + Pyridoxal phosphate (R00174, EC 2.7.1.35). Catalysed by pyridoxine kinase: pdxK (SMD_1798).
L-Methionine => S-Adenosyl-L-methionine. Orthophosphate + Diphosphate + S-Adenosyl-L-methionine <=> ATP + L-Methionine + H2O (R00177, EC 2.5.1.6). Catalysed by S-adenosylmethionine synthetase: metK (SMD_0668).
Nicotinamide => Nicotinate. Nicotinamide + H2O <=> Nicotinate + Ammonia (R01268, EC 3.5.1.19). Catalysed by nicotinamidase/pyrazinamidase: pncA (SMD_0223).
Nicotinate => Nicotinate D-ribonucleotide. Nicotinate D-ribonucleotide + Diphosphate + ADP + Orthophosphate <=> Nicotinate + 5-Phospho-alpha-D-ribose 1-diphosphate + ATP + H2O + H+ (R01724, EC 6.3.4.21). Catalysed by nicotinate phosphoribosyltransferase: pncB (SMD_0593).
Cob(I)alamin => Cobamide coenzyme. ATP + Cob(I)alamin <=> Triphosphate + Cobamide coenzyme (R01492, EC 2.5.1.17). Catalysed by cob(I)alamin adenosyltransferase: SMD_0704.
Biopterin => Tetrahydrobiopterin. Tetrahydrobiopterin + 2 NADP+ <=> Biopterin + 2 NADPH + 2 H+ (R01812, EC 1.5.1.33). Catalysed by pteridine reductase: SMD_3621.
Pyridoxine <=> Pyridoxine phosphate. ATP + Pyridoxine <=> ADP + Pyridoxine phosphate (R01909, EC 2.7.1.35). Catalysed by pyridoxine kinase: pdxK.
3-(4-Hydroxyphenyl)pyruvate => Homogentisate. 3-(4-Hydroxyphenyl)pyruvate + Oxygen <=> Homogentisate + CO2 (R02521, EC 1.13.11.27). Catalysed by 4-hydroxyphenylpyruvate dioxygenase: SMD_3924.
Biopterin => 7,8-Dihydrobiopterin. 7,8-Dihydrobiopterin + NADP+ <=> Biopterin + NADPH + H+ (R12644, EC 1.5.1.33). Catalysed by pteridine reductase: SMD_3621.
7,8-Dihydrobiopterin => Tetrahydrobiopterin. Tetrahydrobiopterin + NADP+ <=> 7,8-Dihydrobiopterin + NADPH + H+ (R11765, EC 1.5.1.3, 1.5.1.33). Catalysed by dihydrofolate reductase: folA; pteridine reductase: SMD_3621.
THF-polyglutamate <=> THF-polyglutamate. ATP + THF-polyglutamate(n) + L-Glutamate <=> ADP + Orthophosphate + THF-polyglutamate(n+1) (R04241, EC 6.3.2.17). Catalysed by dihydrofolate synthase / folylpolyglutamate synthase: folC.

The pathway described above: Biosynthesis of cofactors - Stenotrophomonas maltophilia D457
KEGG pathway smz01240
Class: Pathway map

Modules complete in this genome:
Riboflavin biosynthesis, plants and bacteria, GTP => riboflavin/FMN/FAD (M00125)
Tetrahydrofolate biosynthesis, GTP => THF (M00126)
Adenine ribonucleotide biosynthesis, IMP => ADP,ATP (M00049)
Pyrimidine ribonucleotide biosynthesis, UMP => UDP/UTP,CDP/CTP (M00052)
Glutathione biosynthesis, glutamate => glutathione (M00118)
Pantothenate biosynthesis, valine/L-aspartate => pantothenate (M00119)
Coenzyme A biosynthesis, pantothenate => CoA (M00120)
Heme biosynthesis, plants and bacteria, glutamate => heme (M00121)
Lipoic acid biosynthesis, plants and bacteria, octanoyl-ACP => dihydrolipoyl-E2/H (M00881)
